Agrobacterium_tumefaciens_str._C58_SEED_model (yw595/SEED): Pyrimidine utilization
Organism: Agrobacterium fabrum str. C58
4 reactions and 2 genes.

1. 5,6-Dihydrothymine amidohydrolase (rxn02190), EC 3.5.2.2
   H2O + Dihydrothymine <-> H+ + 3-Ureidoisobutyrate  (cytosol)
   Genes: peg.2559

2. 3-Ureidoisobutyrate amidohydrolase (rxn03188), EC 3.5.1.6
   H2O + 2 H+ + 3-Ureidoisobutyrate -> CO2 + NH3 + 3-Aminoisobutanoate  (cytosol)
   Genes: peg.2558

3. 5,6-Dihydrouracil amidohydrolase (rxn01626), EC 3.5.2.2
   H2O + Hydrouracil -> H+ + 3-Ureidopropanoate  (cytosol)
   Genes: peg.2559

4. N-Carbamoyl-beta-alanine amidohydrolase (rxn00654), EC 3.5.1.6
   H2O + 2 H+ + 3-Ureidopropanoate -> CO2 + NH3 + beta-Alanine  (cytosol)
   Genes: peg.2558